A KEGG organism pathway
Organism: Chlamydia trachomatis E/SotonE4 (Prokaryotes > Bacteria > Chlamydiota > Chlamydia)
The steps and any description are KEGG's general ones. This genome's genes are matched to them by orthology.

## Genes
  SOTONE4_00567: DNA polymerase III subunit epsilon [K02342; EC 2.7.7.7]
  SOTONE4_00269: DNA polymerase III subunit epsilon [K02342; EC 2.7.7.7]
  SOTONE4_00577: DNA polymerase III subunit alpha [K02337; EC 2.7.7.7]
  SOTONE4_00349: DNA polymerase III subunits gamma and tau [K02343; EC 2.7.7.7]
  SOTONE4_00191: DNA polymerase III subunit delta' [K02343; EC 2.7.7.7]
  SOTONE4_00050: hypothetical protein [K02340; EC 2.7.7.7]
  SOTONE4_00079: DNA polymerase III subunit beta [K02338; EC 2.7.7.7]
  SOTONE4_00527: replicative DNA helicase [K02314; EC 5.6.2.3]
  SOTONE4_p3: putative helicase, DnaB family [K02314; EC 5.6.2.3]
  SOTONE4_00844: DNA primase [K02316; EC 2.7.7.101]
  SOTONE4_00047: single-stranded DNA-binding protein [K03111]
  SOTONE4_00031: ribonuclease HII [K03470; EC 3.1.26.4]
  SOTONE4_00009: ribonuclease HIII [K03471; EC 3.1.26.4]
  SOTONE4_00150: NAD-dependent DNA ligase LigA [K01972; EC 6.5.1.2]

This pathway is DNA replication - Chlamydia trachomatis E/SotonE4.
KEGG pathway ctre03030
Class: Genetic Information Processing > Replication and repair

A complex network of interacting proteins and enzymes is required for DNA replication. Generally, DNA replication follows a multistep enzymatic pathway. At the DNA replication fork, a DNA helicase (DnaB or MCM complex) precedes the DNA synthetic machinery and unwinds the duplex parental DNA in cooperation with the SSB or RPA. On the leading strand, replication occurs continuously in a 5 to 3 direction, whereas on the lagging strand, DNA replication occurs discontinuously by synthesis and joining of short Okazaki fragments. In prokaryotes, the leading strand replication apparatus consists of a DNA polymerase (pol III core), a sliding clamp (beta), and a clamp loader (gamma delta complex). The DNA primase (DnaG) is needed to form RNA primers. Normally, during replication of the lagging-strand DNA template, an RNA primer is removed either by an RNase H or by the 5 to 3 exonuclease activity of DNA pol I, and the DNA ligase joins the Okazaki fragments. In eukaryotes, three DNA polymerases (alpha, delta, and epsilon) have been identified. DNA primase forms a permanent complex with DNA polymerase alpha. PCNA and RFC function as a clamp and a clamp loader. FEN 1 and RNase H1 remove the RNA from the Okazaki fragments and DNA ligase I joins the DNA.
